A KEGG organism pathway
Organism: Burkholderia mallei FMH 23344 (Prokaryotes > Bacteria > Betaproteobacteria > Burkholderia)
The steps and any description are KEGG's general ones. This genome's genes are matched to them by orthology.

Reaction sequence 1:
Step 1: beta-D-Glucose 6-phosphate => D-Glucono-1,5-lactone 6-phosphate. beta-D-Glucose 6-phosphate + NADP+ <=> D-Glucono-1,5-lactone 6-phosphate + NADPH + H+ (R02736, EC 1.1.1.363, 1.1.1.49). Catalysed by glucose-6-phosphate 1-dehydrogenase: zwf (DM51_1786). Alternatively: beta-D-Glucose 6-phosphate + NAD+ <=> D-Glucono-1,5-lactone 6-phosphate + NADH + H+ (R10907, EC 1.1.1.363). Catalysed by glucose-6-phosphate 1-dehydrogenase: zwf.
Step 2: D-Glucono-1,5-lactone 6-phosphate => 6-Phospho-D-gluconate. D-Glucono-1,5-lactone 6-phosphate + H2O <=> 6-Phospho-D-gluconate (R02035, EC 3.1.1.31). Catalysed by 6-phosphogluconolactonase: DM51_1787; 6-phosphogluconolactonase: DM51_1597.
Step 3: 6-Phospho-D-gluconate => D-Ribulose 5-phosphate. 6-Phospho-D-gluconate + NADP+ <=> D-Ribulose 5-phosphate + CO2 + NADPH + H+ (R01528, EC 1.1.1.44). Catalysed by 6-phosphogluconate dehydrogenase: gnd (DM51_4142). Alternatively: 6-Phospho-D-gluconate + NAD+ <=> D-Ribulose 5-phosphate + CO2 + NADH + H+ (R10221, EC 1.1.1.343). Catalysed by 6-phosphogluconate dehydrogenase: gnd.
Step 4: D-Ribulose 5-phosphate <=> D-Xylulose 5-phosphate (R01529, EC 5.1.3.1). Catalysed by ribulose-phosphate 3-epimerase: rpe (DM51_4257).
Step 5: From the product of step 3: D-Ribulose 5-phosphate <=> D-Ribose 5-phosphate. D-Ribose 5-phosphate <=> D-Ribulose 5-phosphate (R01056, EC 5.3.1.6). Catalysed by ribose 5-phosphate isomerase A: rpiA (DM51_981); ribose 5-phosphate isomerase B: rpiB (DM51_3508).
Step 6: D-Ribose 5-phosphate + D-Xylulose 5-phosphate <=> Sedoheptulose 7-phosphate + D-Glyceraldehyde 3-phosphate. Sedoheptulose 7-phosphate + D-Glyceraldehyde 3-phosphate <=> D-Ribose 5-phosphate + D-Xylulose 5-phosphate (R01641, EC 2.2.1.1). Catalysed by transketolase: DM51_1324, DM51_1325, tkt (DM51_2105).
Step 7: Sedoheptulose 7-phosphate + D-Glyceraldehyde 3-phosphate <=> D-Erythrose 4-phosphate + D-Fructose 6-phosphate (R08575, EC 2.2.1.2). Catalysed by transaldolase: tal (DM51_1611).
Step 8: D-Erythrose 4-phosphate + D-Xylulose 5-phosphate <=> D-Fructose 6-phosphate + D-Glyceraldehyde 3-phosphate. D-Fructose 6-phosphate + D-Glyceraldehyde 3-phosphate <=> D-Erythrose 4-phosphate + D-Xylulose 5-phosphate (R01067, EC 2.2.1.1). Catalysed by transketolase: DM51_1324, DM51_1325, tkt.
Step 9: D-Fructose 6-phosphate <=> alpha-D-Glucose 6-phosphate. alpha-D-Glucose 6-phosphate <=> D-Fructose 6-phosphate (R13199, EC 5.3.1.9). Catalysed by glucose-6-phosphate isomerase: DM51_1160.
Step 10: alpha-D-Glucose 6-phosphate <=> beta-D-Glucose 6-phosphate (R02739, EC 5.3.1.9). Catalysed by glucose-6-phosphate isomerase: DM51_1160.

Reaction sequence 2:
Step 1: beta-D-Glucose 6-phosphate => D-Glucono-1,5-lactone 6-phosphate. Reaction R02736 (zwf), as in step 1 of reaction sequence 1.
Step 2: D-Glucono-1,5-lactone 6-phosphate => 6-Phospho-D-gluconate. Reaction R02035 (DM51_1787, DM51_1597), as in step 2 of reaction sequence 1.
Step 3: 6-Phospho-D-gluconate => 2-Dehydro-3-deoxy-6-phospho-D-gluconate. 6-Phospho-D-gluconate <=> 2-Dehydro-3-deoxy-6-phospho-D-gluconate + H2O (R02036, EC 4.2.1.12). Catalysed by phosphogluconate dehydratase: edd (DM51_2083).
Step 4: 2-Dehydro-3-deoxy-6-phospho-D-gluconate <=> D-Glyceraldehyde 3-phosphate + Pyruvate (R05605, EC 4.1.2.14). Catalysed by 2-dehydro-3-deoxyphosphogluconate aldolase / (4S)-4-hydroxy-2-oxoglutarate aldolase: eda (DM51_2082).

Reaction sequence 3 (genes listed for only part of it):
Step 1: D-Ribulose 5-phosphate + Formaldehyde <=> D-arabino-Hex-3-ulose 6-phosphate. Reaction R05338. No gene is listed for this step.
Step 2: D-arabino-Hex-3-ulose 6-phosphate <=> D-Fructose 6-phosphate. Reaction R05339. No gene is listed for this step.
Step 3: D-Fructose 6-phosphate => D-Fructose 1,6-bisphosphate. ATP + D-Fructose 6-phosphate <=> ADP + D-Fructose 1,6-bisphosphate (R00756, EC 2.7.1.11). Catalysed by 6-phosphofructokinase 2: DM51_3880.
Step 4: D-Fructose 1,6-bisphosphate <=> D-Glyceraldehyde 3-phosphate. D-Fructose 1,6-bisphosphate <=> Glycerone phosphate + D-Glyceraldehyde 3-phosphate (R01068, EC 4.1.2.13). Catalysed by fructose-bisphosphate aldolase, class II: fba (DM51_93).

Further reactions:
D-Ribose 5-phosphate <=> 5-Phospho-alpha-D-ribose 1-diphosphate. ATP + D-Ribose 5-phosphate <=> AMP + 5-Phospho-alpha-D-ribose 1-diphosphate (R01049, EC 2.7.6.1). Catalysed by ribose-phosphate pyrophosphokinase: prs (DM51_2717).
2-Dehydro-3-deoxy-D-gluconate => 2-Dehydro-3-deoxy-6-phospho-D-gluconate. ATP + 2-Dehydro-3-deoxy-D-gluconate <=> ADP + 2-Dehydro-3-deoxy-6-phospho-D-gluconate (R01541, EC 2.7.1.45). Catalysed by 2-dehydro-3-deoxygluconokinase: DM51_1037, DM51_715.
D-Fructose 1,6-bisphosphate => D-Fructose 6-phosphate. D-Fructose 1,6-bisphosphate + H2O <=> D-Fructose 6-phosphate + Orthophosphate (R00762, EC 3.1.3.11). Catalysed by fructose-1,6-bisphosphatase I: DM51_259.
alpha-D-Glucose 6-phosphate <=> beta-D-Fructose 6-phosphate (R02740, EC 5.3.1.9). Catalysed by glucose-6-phosphate isomerase: DM51_1160.
D-Gluconic acid => 6-Phospho-D-gluconate. ATP + D-Gluconic acid <=> ADP + 6-Phospho-D-gluconate (R01737, EC 2.7.1.12). Catalysed by gluconokinase: DM51_2080.
D-Gluconic acid <=> 2-Keto-D-gluconic acid. D-Gluconic acid + NADP+ <=> 2-Keto-D-gluconic acid + NADPH + H+ (R01739, EC 1.1.1.215). Catalysed by glyoxylate/hydroxypyruvate/2-ketogluconate reductase: DM51_302.
D-Glucose => D-Glucono-1,5-lactone. D-Glucose + Quinone <=> D-Glucono-1,5-lactone + Hydroquinone (R00305, EC 1.1.5.9). Catalysed by glucose dehydrogenase: DM51_4906.
D-Glucono-1,5-lactone => D-Gluconic acid. D-Glucono-1,5-lactone + H2O <=> D-Gluconic acid (R01519, EC 3.1.1.17). Catalysed by gluconolactonase: DM51_3814.
alpha-D-Ribose 1-phosphate <=> D-Ribose 5-phosphate (R01057, EC 5.4.2.2). Catalysed by phosphomannomutase / phosphoglucomutase: DM51_1841.
2-Deoxy-D-ribose 5-phosphate <=> D-Glyceraldehyde 3-phosphate. 2-Deoxy-D-ribose 5-phosphate <=> D-Glyceraldehyde 3-phosphate + Acetaldehyde (R01066, EC 4.1.2.4). Catalysed by deoxyribose-phosphate aldolase: deoC (DM51_3875).
D-Ribose 1,5-bisphosphate => 5-Phospho-alpha-D-ribose 1-diphosphate. D-Ribose 1,5-bisphosphate + ATP <=> 5-Phospho-alpha-D-ribose 1-diphosphate + ADP (R06836, EC 2.7.4.23). Catalysed by ribose 1,5-bisphosphokinase: phnN (DM51_2037).

Name of this pathway: Pentose phosphate pathway - Burkholderia mallei FMH 23344
KEGG pathway bmaf00030
Class: Metabolism > Carbohydrate metabolism

Modules complete in this genome:
Pentose phosphate pathway (Pentose phosphate cycle) (M00004)
PRPP biosynthesis, ribose-5P => PRPP (M00005)
Pentose phosphate pathway, oxidative phase, glucose-6P => ribulose-5P (M00006)
Pentose phosphate pathway, non-oxidative phase, fructose-6P => ribose-5P (M00007)
Entner-Doudoroff pathway, glucose-6P => glyceraldehyde-3P + pyruvate (M00008)
